SRR9206226.asm1 (Gibbons-Lab/2021_microbiome_course_data): 4 hydroxyphenylacetate catabolism
Organism: an organism or community that the file does not name
5 reactions and 1 gene.
The model file names no subsystems; reactions are grouped by the subsystem or pathway that their identifiers have in BiGG, VMH, KEGG or MetaCyc, so a group may be only a fragment of its pathway.

1. 4 hydroxyphenylacetate 3 monooxygenase nadh (HPA3MO), EC 1.14.14.9
   4-Hydroxyphenylacetate + H+ + NADH + O2 -> 3-4-Dihydroxyphenylacetate + H2O + NAD+  (cytosol)
   MetaNetX MNXR95019

2. 3 4 dihydroxyphenylacetate 2 3 dioxygenase (DHPDO), EC 1.13.11.15
   3-4-Dihydroxyphenylacetate + O2 -> 2-Hydroxy-5-carboxymethylmuconate-Semialdehyde + H+  (cytosol)
   Rhea 15633, 15634; KEGG R03303; MetaNetX MNXR94835

3. 4 carboxy 2 hydroxymuconate 6 semialdehyde dehydrogenase (CMCMSAD), EC 1.1.1.312, 1.2.1.60
   2-Hydroxy-5-carboxymethylmuconate-Semialdehyde + H2O + NAD+ -> 5-Carboxymethyl-2-hydroxymuconate + 2 H+ + NADH  (cytosol)
   Rhea 15681, 15682; KEGG R04418; MetaNetX MNXR94997

4. 5 carboxymethyl 2 hydroxymuconate delta isomerase (CMHMI), EC 5.3.3.10
   5-Carboxymethyl-2-hydroxymuconate -> 5-Carboxy-2-oxohept-3-enedioate  (cytosol)
   KEGG R04379; MetaNetX MNXR142618

5. 5 carboxy 2 oxohept 3 enedioate decarboxylation (OPTCCL)
   5-Carboxy-2-oxohept-3-enedioate + H+ -> 2-Hydroxyhepta-2-4-dienedioate + CO2  (cytosol)
   Genes: k141_27_33
   MetaNetX MNXR142617